AGORA2 Escherichia coli 3003: Nucleotide interconversion
Organism: Escherichia coli 3003
86 reactions and 79 genes.

1. 2,3-Cyclic UMP 3-nucleotidohydrolase (23PDE2), EC 3.1.4.16
   2,3-cyclic UMP(1-) + H2O -> 3-UMP(2-) + H+  (cytosol)
   Genes: EC3003_RS22155

2. 2,3-Cyclic CMP 3-nucleotidohydrolase (23PDE4), EC 3.1.4.16
   2,3-Cyclic CMP + H2O -> 3-cmp + H+  (cytosol)
   Genes: EC3003_RS22155

3. 2,3-Cyclic AMP 3-nucleotidohydrolase (23PDE7), EC 3.1.4.16
   2,3-Cyclic AMP + H2O -> 3-AMP(2-) + H+  (cytosol)
   Genes: EC3003_RS22155

4. 2,3-Cyclic GMP 3-nucleotidohydrolase (23PDE9), EC 3.1.4.16
   2,3-Cyclic GMP + H2O -> 3-GMP + H+  (cytosol)
   Genes: EC3003_RS22155

5. Adenylate Kinase (ADK1), EC 2.7.4.3
   AMP + ATP <-> 2 ADP  (cytosol)
   Genes: 869692.4.4279_17.peg

6. adenylate kinase (Inorganic triphosphate) (ADK2), EC 2.7.4.3
   AMP + triphosphate(5-) <-> ADP + Diphosphate  (cytosol)
   Genes: WP_001313630.1 or EC3003_RS02650

7. Adentylate Kinase (GTP) (ADK3), EC 2.7.4.10, 2.7.4.4
   AMP + GTP <-> ADP + GDP  (cytosol)
   Genes: 869692.4.4279_17.peg

8. Adenylate Cyclase (ADNCYC), EC 4.6.1.1
   ATP -> 3,5-cyclic AMP(1-) + Diphosphate  (cytosol)
   Genes: (WP_000281682.1 or EC3003_RS15835 or EC3003_RS19515) or (EC3003_RS19515 or EC3003_RS15835 or WP_000281682.1)

9. 3, 5-Cyclic-Nucleotide Phosphodiesterase (PDE1), EC 3.1.4.17, 3.1.4.53
   3,5-cyclic AMP(1-) + H2O -> AMP + H+  (cytosol)
   Genes: EC3003_RS15720

10. ADPribose Diphosphatase (ADPRDP), EC 3.6.1.13
   ADPribose + H2O -> AMP + 2 H+ + alpha-D-Ribose 5-phosphate  (cytosol)
   Genes: WP_000917117.1 or EC3003_RS15730

11. AMP nucleosidase (AMPN), EC 3.2.2.4
   AMP + H2O -> Adenine + alpha-D-Ribose 5-phosphate  (cytosol)
   Genes: WP_001060231.1 or EC3003_RS10470

12. adenine deaminase (ADD), EC 3.5.4.2
   Adenine + H2O + H+ -> Hypoxanthine + Ammonium  (cytosol)
   Genes: WP_001065665.1 or EC3003_RS18860

13. hypoxanthine dehydrogenase (HXAND), EC 1.17.1.4
   H2O + Hypoxanthine + NAD+ -> H+ + NADH + Xanthine  (cytosol)
   Genes: EC3003_RS14725 or EC3003_RS14730 or EC3003_RS14735

14. Purine-Nucleoside Phosphorylase (Xanthosine) (PUNP7), EC 2.4.2.-, 2.4.2.1
   phosphate + xanthosine <-> alpha-D-Ribose 1-phosphate + Xanthine  (cytosol)
   Genes: EC3003_RS00320 or EC3003_RS12580 or (WP_000224879.1 or WP_000194407.1)

15. Purine-Nucleoside Phosphorylase (Adenosine) (PUNP1), EC 2.4.2.1
   Adenosine + phosphate <-> Adenine + alpha-D-Ribose 1-phosphate  (cytosol)
   Genes: EC3003_RS00320 or EC3003_RS12580 or (WP_000194407.1 or WP_000224879.1)

16. Ap4A hydrolase (AP4AH), EC 3.6.1.41
   P(1),P(4)-bis(5-adenosyl) tetraphosphate(4-) + H2O -> 2 ADP + 2 H+  (cytosol)
   Genes: EC3003_RS00645

17. 3, 5-Bisphosphate Nucleotidase (BPNT), EC 3.1.3.7, 3.1.3.97
   H2O + adenosine 3,5-bismonophosphate(4-) -> AMP + phosphate  (cytosol)
   Genes: EC3003_RS22160

18. 3,5-Cyclic-nucleotide 5-nucleotidohydrolase (CNNH)
   3,5-Cyclic nucleotide + H2O <-> Nucleoside 5-phosphate  (cytosol)
   Genes: EC3003_RS15720

19. ATPcytidine 5-Phosphotransferase (CYTDK1), EC 2.7.1.213, 2.7.1.48
   ATP + Cytidine -> ADP + CMP + H+  (cytosol)
   Genes: EC3003_RS10930 or WP_001295424.1 or (EC3003_RS14500 or WP_000808354.1)

20. cytidine kinase (GTP) (CYTDK2), EC 2.7.1.213, 2.7.1.48
   Cytidine + GTP -> CMP + GDP + H+  (cytosol)
   Genes: EC3003_RS10930 or WP_001295424.1 or (EC3003_RS14500 or WP_000808354.1)

21. Cytidylate Kinase (CMP) (CYTK1), EC 2.7.4.14, 2.7.4.25
   ATP + CMP <-> ADP + CDP  (cytosol)
   Genes: EC3003_RS09545 or WP_000125016.1

22. adenylate kinase (CTP) (ADK5)
   AMP + CTP <-> ADP + CDP  (cytosol)
   Genes: 869692.4.4279_17.peg

23. Nucleoside-Diphosphate Kinase (ATP:CDP) (NDPK3), EC 2.7.4.6
   ATP + CDP <-> ADP + CTP  (cytosol)
   Genes: EC3003_RS13260 or WP_000963841.1

24. dCTP deaminase (DCTPD2), EC 3.5.4.13
   CTP + H2O + H+ -> Ammonium + UTP  (cytosol)
   Genes: EC3003_RS10925 or WP_001234777.1

25. CTP Synthase (NH3) (CTPS1), EC 6.3.4.2
   ATP + Ammonium + UTP -> ADP + CTP + 2 H+ + phosphate  (cytosol)
   Genes: EC3003_RS14385 or (EC3003_RS16375 or WP_000207680.1)

26. ribonucleoside-triphosphate reductase (CTP) (RNTR3), EC 1.17.4.2
   CTP + Reduced thioredoxin -> dCTP + H2O + Oxidized thioredoxin  (cytosol)
   Genes: EC3003_RS22255

27. adenylate kinase (dCTP) (ADK8)
   AMP + dCTP <-> ADP + dCDP  (cytosol)
   Genes: 869692.4.4279_17.peg

28. Cytidylate Kinase (dCMP) (CYTK2), EC 2.7.4.13, 2.7.4.14, 2.7.4.25
   ATP + dCMP <-> ADP + dCDP  (cytosol)
   Genes: EC3003_RS09545 or WP_000125016.1

29. Nucleoside-Diphosphate Kinase (ATP:dCDP) (NDPK7), EC 2.7.4.6
   ATP + dCDP <-> ADP + dCTP  (cytosol)
   Genes: EC3003_RS13260 or WP_000963841.1

30. dCTP deaminase (DCTPD), EC 3.5.4.13
   dCTP + H2O + H+ -> dUTP + Ammonium  (cytosol)
   Genes: EC3003_RS10925 or WP_001234777.1

31. adenylate kinase (dUTP) (ADK11)
   AMP + dUTP <-> ADP + dUDP  (cytosol)
   Genes: 869692.4.4279_17.peg

32. Nucleoside-Diphosphate Kinase (ATP:dUDP) (NDPK6), EC 2.7.4.6
   ATP + dUDP <-> ADP + dUTP  (cytosol)
   Genes: EC3003_RS13260 or WP_000963841.1

33. ATP:dUMP Phosphotransferase (URIDK3), EC 3.2.1.18
   ATP + dUMP <-> ADP + dUDP  (cytosol)
   Genes: EC3003_RS18600 or EC3003_RS21540 or WP_001295237.1

34. UTPcytidine 5-phosphotransferase (CYTDK4), EC 2.7.1.48
   Cytidine + UTP -> CMP + H+ + UDP  (cytosol)
   Genes: EC3003_RS10930 or WP_001295424.1 or (EC3003_RS14500 or WP_000808354.1)

35. Nucleoside-Diphosphate Kinase (ATP:UDP) (NDPK2), EC 2.7.4.6
   ATP + UDP <-> ADP + UTP  (cytosol)
   Genes: 869692.4.2022_16.peg

36. ribonucleoside-triphosphate reductase (UTP) (RNTR4), EC 1.17.4.2
   Reduced thioredoxin + UTP -> dUTP + H2O + Oxidized thioredoxin  (cytosol)
   Genes: EC3003_RS22255

37. Uridine triphosphate:AMP phosphotransferase (UTPATPT), EC 2.7.4.10
   AMP + UTP <-> ADP + UDP  (cytosol)
   Genes: 869692.4.4279_17.peg

38. Ribonucleoside-Diphosphate Reductase (CDP) (RNDR3), EC 1.17.4.1
   CDP + Reduced thioredoxin -> dCDP + H2O + Oxidized thioredoxin  (cytosol)
   Genes: (EC3003_RS11780 or EC3003_RS26130) or (EC3003_RS13855 and EC3003_RS13860 and EC3003_RS13850) or EC3003_RS11775

39. Deoxyguanylate Kinase (dGMP:ATP) (DGK1), EC 2.7.4.12, 2.7.4.13, 2.7.4.8
   ATP + dGMP <-> ADP + dGDP  (cytosol)
   Genes: (EC3003_RS18600 or WP_001295237.1 or EC3003_RS21540) or (WP_001295237.1 or EC3003_RS21540 or EC3003_RS18600)

40. adenylate kinase (dGTP) (ADK9)
   AMP + dGTP <-> ADP + dGDP  (cytosol)
   Genes: 869692.4.4279_17.peg

41. Nucleoside-Diphosphate Kinase (ATP:dGDP) (NDPK5), EC 2.7.4.6
   ATP + dGDP <-> ADP + dGTP  (cytosol)
   Genes: EC3003_RS13260 or WP_000963841.1

42. Deoxyuridine Kinase (ATP:Deoxyuridine) (DURIK1), EC 2.7.1.145, 2.7.1.21
   ATP + Deoxyuridine -> ADP + dUMP + H+  (cytosol)
   Genes: (EC3003_RS05315 or WP_000068076.1) or WP_001173653.1

43. Thymidylate Synthase (TMDS), EC 2.1.1.45
   dUMP + 5,10-Methylenetetrahydrofolate -> 7,8-Dihydrofolate + dTMP  (cytosol)
   Genes: 869692.4.1734_20.peg

44. DTMP Kinase (DTMPK), EC 2.7.4.12, 2.7.4.13, 2.7.4.9
   ATP + dTMP -> ADP + dTDP  (cytosol)
   Genes: WP_001257002.1 or EC3003_RS04705

45. adenylate kinase (dTTP) (ADK10)
   AMP + dTTP <-> ADP + dTDP  (cytosol)
   Genes: 869692.4.4279_17.peg

46. Nucleoside-Diphosphate Kinase (ATP:dTDP) (NDPK4), EC 2.7.4.6
   ATP + dTDP <-> ADP + dTTP  (cytosol)
   Genes: EC3003_RS13260 or WP_000963841.1

47. Deoxyuridine Phosphorylase (DURIPP), EC 2.4.2.1, 2.4.2.2, 2.4.2.3, 2.4.2.4
   Deoxyuridine + phosphate <-> 2-Deoxy-D-ribose 1-phosphate + uracil  (cytosol)
   Genes: EC3003_RS00320 or (WP_000224879.1 or WP_000194407.1)

48. guanosine-5-triphosphate,3-diphosphate diphosphatase (GTPDPDP), EC 3.6.1.40
   Guanosine 3-diphosphate 5-triphosphate + H2O -> H+ + phosphate + Guanosine 3,5-bis(diphosphate)  (cytosol)
   Genes: WP_000535980.1 or EC3003_RS19375

49. guanosine-3,5-bis(diphosphate) 3-diphosphatase (PPGPPDP), EC 3.1.7.2
   H2O + Guanosine 3,5-bis(diphosphate) -> GDP + Diphosphate  (cytosol)
   Genes: EC3003_RS18610 or EC3003_RS14405

50. GTP:GTP guanylyltransferase (GTPGT)
   2 GTP + H+ <-> Bis(5-guanosyl) tetraphosphate/GppppG + Diphosphate  (cytosol)
   Genes: WP_000111473.1 or WP_000746343.1

51. Inosine hydrolase (INSH), EC 3.2.2.8
   H2O + Inosine -> Hypoxanthine + D-ribose  (cytosol)
   Genes: (EC3003_RS00535 or EC3003_RS11425) or WP_001114536.1

52. Nucleoside-Diphosphate Kinase (ATP:GDP) (NDPK1), EC 2.7.4.6
   ATP + GDP <-> ADP + GTP  (cytosol)
   Genes: EC3003_RS13260 or WP_000963841.1

53. Nucleoside-Diphosphate Kinase (ATP:DIDP) (NDPK10), EC 2.7.4.6
   ATP + dIDP <-> ADP + dITP(4-)  (cytosol)
   Genes: WP_000963841.1

54. ATP:nucleoside-phosphate phosphotransferase (NPPH)
   ATP + Nucleoside phosphate <-> ADP + Nucleoside diphosphate  (cytosol)
   Genes: EC3003_RS18600 or EC3003_RS21540 or WP_001295237.1

55. 5-Nucleotidase (dAMP) (NTD6), EC 3.1.3.5, 3.1.3.89
   dAMP(2-) + H2O -> 2-deoxyadenosine + phosphate  (cytosol)
   Genes: EC3003_RS20390 or EC3003_RS20375 or EC3003_RS20380 or EC3003_RS02680

56. Deoxyadenosine Deaminase (DADA), EC 3.5.4.4
   2-deoxyadenosine + H2O + H+ -> Deoxyinosine + Ammonium  (cytosol)
   Genes: WP_000567517.1 or EC3003_RS06820

57. 5-Nucleotidase (AMP) (NTD7), EC 3.1.3.5
   AMP + H2O -> Adenosine + phosphate  (cytosol)
   Genes: EC3003_RS20390 or EC3003_RS20375 or EC3003_RS20380 or EC3003_RS02680

58. Adenosine Kinase (ADNK1), EC 2.7.1.20, 2.7.1.74
   Adenosine + ATP -> ADP + AMP + H+  (cytosol)
   Genes: EC3003_RS00890 or WP_001269517.1

59. 5-Nucleotidase (dGMP) (NTD8), EC 3.1.3.5, 3.1.3.89
   dGMP + H2O -> Deoxyguanosine + phosphate  (cytosol)
   Genes: EC3003_RS20390 or EC3003_RS20375 or EC3003_RS20380 or EC3003_RS02680

60. 3, 5-Cyclic-Nucleotide Phosphodiesterase (PDE4), EC 3.1.4.17, 3.1.4.35
   3,5-cyclic GMP(1-) + H2O -> GMP + H+  (cytosol)
   Genes: EC3003_RS15720

61. Guanylate Kinase (GMP:ATP) (GK1), EC 2.7.4.8
   ATP + GMP <-> ADP + GDP  (cytosol)
   Genes: (EC3003_RS18600 or EC3003_RS21540 or WP_001295237.1) or (EC3003_RS18600 or WP_001295237.1 or EC3003_RS21540)

62. guanylate kinase (GMPdATP) (GK2), EC 2.7.4.8
   dATP + GMP <-> dADP + GDP  (cytosol)
   Genes: WP_001295237.1 or EC3003_RS21540 or EC3003_RS18600

63. adenylate kinase (dATP) (ADK7)
   AMP + dATP <-> ADP + dADP  (cytosol)
   Genes: 869692.4.4279_17.peg

64. Nucleoside-Diphosphate Kinase (ATP:dADP) (NDPK8), EC 2.7.4.6
   ATP + dADP <-> ADP + dATP  (cytosol)
   Genes: EC3003_RS13260 or WP_000963841.1

65. ATP:AMP Phosphotransferase Ec:2.7.4.11 (r0345)
   ATP + dAMP(2-) <-> ADP + dADP  (cytosol)
   Genes: WP_001313630.1 or EC3003_RS02650

66. GMP Reductase (GMPR), EC 1.7.1.7
   GMP + 2 H+ + NADPH -> IMP + NADP+ + Ammonium  (cytosol)
   Genes: 869692.4.4646.peg

67. Adenylosuccinate Synthase (ADSS), EC 6.3.4.4
   L-aspartate + GTP + IMP -> N6-(1,2-Dicarboxyethyl)-AMP + GDP + 2 H+ + phosphate  (cytosol)
   Genes: 869692.4.222.peg

68. IMP Dehydrogenase (IMPD), EC 1.1.1.205
   H2O + IMP + NAD+ -> H+ + NADH + Xanthosine 5-phosphate  (cytosol)
   Genes: 869692.4.2038_19.peg

69. GMP Synthase (GMPS2), EC 6.3.5.2
   ATP + L-glutamine + H2O + Xanthosine 5-phosphate -> AMP + L-glutamate + GMP + 2 H+ + Diphosphate  (cytosol)
   Genes: 869692.4.2037_17.peg

70. 5-Nucleotidase (GMP) (NTD9), EC 3.1.3.5
   GMP + H2O -> Guanosine + phosphate  (cytosol)
   Genes: EC3003_RS20380 or EC3003_RS02680 or EC3003_RS20390 or EC3003_RS20375

71. Guanosine ribohydrolase (GNNUC), EC 3.2.2.1
   Guanosine + H2O -> Guanine + D-ribose  (cytosol)
   Genes: EC3003_RS00535 or EC3003_RS11425

72. guanosine kinase (GSNK), EC 2.7.1.73
   ATP + Guanosine -> ADP + GMP + H+  (cytosol)
   Genes: EC3003_RS02665

73. Guanosine Aminohydrolase (r1384), EC 3.5.4.15
   Guanosine + H2O + H+ <-> Ammonium + xanthosine  (cytosol)
   Genes: EC3003_RS10725

74. Xanthosine hydrolase (XTSNH), EC 3.2.2.8
   H2O + xanthosine -> D-ribose + Xanthine  (cytosol)
   Genes: EC3003_RS00535 or EC3003_RS11425

75. 5-Nucleotidase (XMP) (NTD10), EC 3.1.3.5
   H2O + Xanthosine 5-phosphate -> phosphate + xanthosine  (cytosol)
   Genes: EC3003_RS20380 or EC3003_RS02680 or EC3003_RS20390 or EC3003_RS20375

76. Ribonucleoside-Diphosphate Reductase (ADP) (RNDR1), EC 1.17.4.1
   ADP + Reduced thioredoxin -> dADP + H2O + Oxidized thioredoxin  (cytosol)
   Genes: (EC3003_RS11780 or EC3003_RS26130) or (EC3003_RS13850 and EC3003_RS13860 and EC3003_RS13855) or EC3003_RS11775

77. Ribonucleoside-Diphosphate Reductase (GDP) (RNDR2), EC 1.17.4.1
   GDP + Reduced thioredoxin -> dGDP + H2O + Oxidized thioredoxin  (cytosol)
   Genes: (EC3003_RS11780 or EC3003_RS26130) or (EC3003_RS13850 and EC3003_RS13860 and EC3003_RS13855) or EC3003_RS11775

78. Ribonucleoside-Diphosphate Reductase (UDP) (RNDR4), EC 1.17.4.1
   Reduced thioredoxin + UDP -> dUDP + H2O + Oxidized thioredoxin  (cytosol)
   Genes: (EC3003_RS26130 or EC3003_RS11780) or (EC3003_RS13860 and EC3003_RS13850 and EC3003_RS13855) or EC3003_RS11775

79. ribonucleoside-triphosphate reductase (ATP) (RNTR1), EC 1.17.4.2
   ATP + Reduced thioredoxin -> dATP + H2O + Oxidized thioredoxin  (cytosol)
   Genes: EC3003_RS22255

80. ribonucleoside-triphosphate reductase (GTP) (RNTR2), EC 1.17.4.2
   GTP + Reduced thioredoxin -> dGTP + H2O + Oxidized thioredoxin  (cytosol)
   Genes: EC3003_RS22255

81. Sulfate Adenylyltransferase (SADT), EC 2.7.7.4
   ATP + H+ + sulfate -> 5-adenylyl sulfate(2-) + Diphosphate  (cytosol)
   Genes: 869692.4.1808_10.peg or 869692.4.1809_9.peg

82. Adenylyl-Sulfate Kinase (ADSK), EC 2.7.1.25
   5-adenylyl sulfate(2-) + ATP -> ADP + H+ + Phosphoadenosine phosphosulfate  (cytosol)
   Genes: 869692.4.1810.peg

83. Thymidine Kinase (ATP:Thymidine) (TMDK1), EC 2.7.1.145, 2.7.1.21
   ATP + Thymidine -> ADP + dTMP + H+  (cytosol)
   Genes: (WP_000068076.1 or EC3003_RS05315) or WP_001173653.1

84. UMP Kinase (UMPK), EC 2.7.4.14, 2.7.4.22, 2.7.4.4
   ATP + UMP <-> ADP + UDP  (cytosol)
   Genes: (WP_001313630.1 or EC3003_RS02650) or (WP_001295237.1 or EC3003_RS21540 or EC3003_RS18600)

85. ITPcytidine 5-phosphotransferase (CYTDK3), EC 2.7.4.14
   Cytidine + ITP(3-) -> CMP + H+ + IDP(3-)  (cytosol)
   Genes: (WP_000125016.1 or EC3003_RS09545) or (EC3003_RS14500 or WP_000808354.1)

86. Nucleoside-Diphosphate Kinase (ATP:IDP) (NDPK9), EC 2.7.4.6
   ATP + IDP(3-) <-> ADP + ITP(3-)  (cytosol)
   Genes: EC3003_RS13260 or WP_000963841.1

Genes: EC3003_RS22155, WP_001065665.1, EC3003_RS18860, 869692.4.4279_17.peg, WP_001313630.1, EC3003_RS02650, WP_000281682.1, EC3003_RS15835, EC3003_RS19515, EC3003_RS00890, WP_001269517.1, WP_000917117.1, EC3003_RS15730, 869692.4.1810.peg, 869692.4.222.peg, WP_001060231.1, EC3003_RS10470, EC3003_RS00645, EC3003_RS22160, EC3003_RS15720, EC3003_RS14385, EC3003_RS16375, WP_000207680.1, EC3003_RS10930, WP_001295424.1, EC3003_RS14500, WP_000808354.1, WP_000125016.1, EC3003_RS09545, WP_000567517.1, EC3003_RS06820, EC3003_RS10925, WP_001234777.1, EC3003_RS18600, WP_001295237.1, EC3003_RS21540, WP_001257002.1, EC3003_RS04705, EC3003_RS05315, WP_000068076.1, WP_001173653.1, EC3003_RS00320, WP_000224879.1, WP_000194407.1, 869692.4.4646.peg, 869692.4.2037_17.peg, EC3003_RS00535, EC3003_RS11425, EC3003_RS02665, WP_000535980.1, EC3003_RS19375, WP_000111473.1, WP_000746343.1, EC3003_RS14725, EC3003_RS14730, EC3003_RS14735, 869692.4.2038_19.peg, WP_001114536.1, EC3003_RS13260, WP_000963841.1, 869692.4.2022_16.peg, EC3003_RS20380, EC3003_RS02680, EC3003_RS20390, EC3003_RS20375, EC3003_RS18610, EC3003_RS14405, EC3003_RS12580, EC3003_RS11780, EC3003_RS26130, EC3003_RS13850, EC3003_RS13860, EC3003_RS13855, EC3003_RS11775, EC3003_RS22255, 869692.4.1808_10.peg, 869692.4.1809_9.peg, 869692.4.1734_20.peg, EC3003_RS10725